Cardiolipin Biosynthesis CL(14:0/i-20:0/25:0/25:0) (SMP0204233)

Organism: Homo sapiens
Category: Metabolite Pathway / Metabolic

Summary
Cardiolipin (CL) is an important component of the inner mitochondrial membrane where it constitutes about 20% of the total lipid composition. It is essential for the optimal function of numerous enzymes that are involved in mitochondrial energy metabolism (Wikipedia). Cardiolipin biosynthesis occurs mainly in the mitochondria, but there also exists an alternative synthesis route for CDP-diacylglycerol that takes place in the endoplasmic reticulum. This second route may supplement this pathway. All membrane-localized enzymes are coloured dark green in the image. First, dihydroxyacetone phosphate (or glycerone phosphate) from glycolysis is used by the cytosolic enzyme glycerol-3-phosphate dehydrogenase [NAD(+)] to synthesize sn-glycerol 3-phosphate. Second, the mitochondrial outer membrane enzyme glycerol-3-phosphate acyltransferase esterifies an acyl-group to the sn-1 position of sn-glycerol 3-phosphate to form 1-acyl-sn-glycerol 3-phosphate (lysophosphatidic acid or LPA). Third, the enzyme 1-acyl-sn-glycerol-3-phosphate acyltransferase converts LPA into phosphatidic acid (PA or 1,2-diacyl-sn-glycerol 3-phosphate) by esterifying an acyl-group to the sn-2 position of the glycerol backbone. PA is then transferred to the inner mitochondrial membrane to continue cardiolipin synthesis. Fourth, magnesium-dependent phosphatidate cytidylyltransferase catalyzes the conversion of PA into CDP-diacylglycerol. Fifth, CDP-diacylglycerol--glycerol-3-phosphate 3-phosphatidyltransferase synthesizes phosphatidylglycerophosphate (PGP). Sixth, phosphatidylglycerophosphatase and protein-tyrosine phosphatase dephosphorylates PGP to form phosphatidylglycerol (PG). Last, cardiolipin synthase catalyzes the synthesis of cardiolipin by transferring a phosphatidyl group from a second CDP-diacylglycerol to PG. It requires a divalent metal cation cofactor.

Reactions among these elements
1. Dihydroxyacetone phosphate + NADH => Glycerol 3-phosphate + NAD; catalysed by Glycerol-3-phosphate dehydrogenase [NAD(+)], cytoplasmic (GPD1)
2. Tetradecanoyl-CoA  + Glycerol 3-phosphate => Coenzyme A + LysoPA(14:0/0:0); catalysed by Glycerol-3-phosphate acyltransferase (GPAM), glycerol-3-phosphate acyltransferase

Proteins
Glycerol-3-phosphate dehydrogenase [NAD(+)], cytoplasmic (GPD1, P21695); 1-Acyl-sn-glycerol-3-phosphate acyltransferase epsilon (AGPAT5, Q9NUQ2); Phosphatidate cytidylyltransferase 2 (CDS2, O95674); CDP-diacylglycerol--glycerol-3-phosphate 3-phosphatidyltransferase, mitochondrial (PGS1, Q32NB8); Phosphatidylglycerophosphatase and protein-tyrosine phosphatase 1 (PTPMT1, Q8WUK0); Cardiolipin synthase (CRLS1, Q9UJA2); Glycerol-3-phosphate acyltransferase

Genes in the diagram
GPAM

Metabolites
CDP-DG(25:0/25:0); Coenzyme A; Cytidine monophosphate; Cytidine triphosphate; Dihydroxyacetone phosphate; Glycerol 3-phosphate; Hydrogen Ion; Isoeicosanoyl-CoA; LysoPA(14:0/0:0); NAD; NADH; PG(16:0/16:0); Phosphate; Pyrophosphate; Tetradecanoyl-CoA ; Water

References
PMID 16678169, PMID 21173190, PMID 22409430, PMID 18238778, PMID 16460752, PMID 24549054, PMID 7772607, PMID 14702039, PMID 17974005